Gut microbiome atlas model msp_0361: Fatty acid biosynthesis
Organism: Firmicutes bacterium CAG:170 (metagenomic species pangenome msp_0361)
24 reactions.
The model file names no subsystems; reactions are grouped by the subsystem or pathway that their identifiers have in BiGG, VMH, KEGG or MetaCyc, so a group may be only a fragment of its pathway.

reaction | equation | compartment | EC | gene rule | PMID
Acetyl-CoA:carbon-dioxide ligase (ADP-forming) | ATP + Acetyl-CoA + H2CO3 <=> ADP + Phosphate + H+ + Malonyl-CoA | cytosol | 6.4.1.2 | - | -
malonyl-ACP:[acyl-carrier-protein] transferase | Malonyl-CoA + ACP <=> CoA + Malonyl-acyl-carrierprotein- | cytosol | 2.3.1.0, 2.3.1.39, 2.3.1.85, 2.3.1.86 | - | -
Palmitate:CoA ligase (AMP-forming) | ATP + CoA + H+ + Palmitate => PPi + AMP + Palmitoyl-CoA | cytosol | 6.2.1.3 | - | -
Butyryl-[acyl-carrier protein]:malonyl-CoA | NADH + H+ + But-2-enoyl-[acyl-carrier protein] => NAD + Butyryl-ACP | cytosol | 1.3.1.9, 2.3.1.86 | - | -
Tetradecanoyl-[acyl-carrier protein]:malonyl-CoA | NADH + H+ + (2E)-Tetradecenoyl-[acp] => NAD + Myristoyl-ACP | cytosol | 1.3.1.9, 2.3.1.86 | - | -
Dodecanoyl-[acyl-carrier protein]:malonyl-CoA | NADH + H+ + (2E)-Dodecenoyl-[acp] => NAD + Dodecanoyl-ACP | cytosol | 1.3.1.9, 2.3.1.86 | - | -
Dodecanoyl-[acyl-carrier-protein] hydrolase | H2O + Dodecanoyl-ACP => H+ + ddca + ACP | cytosol | 3.1.2.21, 3.1.2.14 | - | -
Octanoyl-[acyl-carrier protein]:malonyl-CoA | NADH + H+ + (2E)-Octenoyl-[acp] => NAD + Octanoyl-ACP | cytosol | 1.3.1.9, 2.3.1.86 | - | -
fatty-acyl-ACP hydrolase | H2O + Octanoyl-ACP => H+ + octanoate + ACP | cytosol | 3.1.2.14, 3.1.2.- | - | -
Hexanoyl-[acyl-carrier protein]:malonyl-CoA | NADH + H+ + (2E)-Hexenoyl-[acp] => NAD + Hexanoyl-ACP | cytosol | 1.3.1.9, 2.3.1.86 | - | -
Decanoyl-[acyl-carrier protein]:malonyl-CoA | NADH + H+ + (2E)-Decenoyl-[acp] => NAD + Decanoyl-ACP | cytosol | 1.3.1.9, 2.3.1.86 | - | -
fatty-acyl-ACP hydrolase | H2O + Decanoyl-ACP => H+ + Decanoate + ACP | cytosol | 3.1.2.14, 3.1.2.- | - | -
Hexadecanoyl-[acyl-carrier protein]:malonyl-CoA | NADH + H+ + (2E)-Hexadecenoyl-[acp] => NAD + hexadecanoyl-acp | cytosol | 1.3.1.9, 2.3.1.86 | - | -
(3R)-3-Hydroxypalmitoyl-[acyl-carrier-protein]:NADP+ oxidoreductase | NADPH + H+ + 3-oxohexadecanoyl-acp => NADP + R-3-hydroxypalmitoyl-acyl-carrierprotein- | cytosol | 1.1.1.100, 2.3.1.85, 2.3.1.86 | - | -
(3R)-3-Hydroxyhexanoyl-[acyl-carrier-protein]:NADP+ oxidoreductase | NADPH + H+ + 3-Oxohexanoyl-[acp] => NADP + D-3-Hydroxyhexanoyl-[acp] | cytosol | 1.1.1.100, 2.3.1.85, 2.3.1.86 | - | -
(3R)-3-Hydroxydecanoyl-[acyl-carrier-protein]:NADP+ oxidoreductase | NADPH + H+ + 3-oxodecanoyl-acp => NADP + (R)-3-Hydroxydecanoyl-[acyl-carrier protein] | cytosol | 1.1.1.100, 2.3.1.85, 2.3.1.86 | - | -
(3R)-3-Hydroxybutanoyl-[acyl-carrier protein]:NADP+ oxidoreductase | NADP + (R)-3-Hydroxybutanoyl-[acyl-carrier protein] <=> NADPH + H+ + Acetoacetyl-ACP | cytosol | 1.1.1.100, 2.3.1.85, 2.3.1.86 | - | -
(3R)-3-Hydroxydodecanoyl-[acyl-carrier-protein]:NADP+ oxidoreductase | NADPH + H+ + 3-oxododecanoyl-acp => NADP + D-3-Hydroxydodecanoyl-[acp] | cytosol | 1.1.1.100, 2.3.1.85, 2.3.1.86 | - | -
(3R)-3-Hydroxyoctanoyl-[acyl-carrier-protein]:NADP+ oxidoreductase | NADPH + H+ + 3-oxooctanoyl-acp => NADP + (R)-3-Hydroxyoctanoyl-[acyl-carrier protein] | cytosol | 1.1.1.100, 2.3.1.85, 2.3.1.86 | - | -
(3R)-3-Hydroxytetradecanoyl-[acyl-carrier-protein]:NADP+ | NADPH + H+ + 3-oxotetradecanoyl-acp => NADP + HMA | cytosol | 1.1.1.100, 2.3.1.85, 2.3.1.86 | - | -
Oleoyl-[acyl-carrier-protein] hydrolase | H2O + Octadecenoyl-ACP => H+ + Oleate + ACP | cytosol | 3.1.2.14 | - | -
3oxoacyl-acp reductase (c18:0) | NADPH + H+ + 3-Oxostearoyl-[acp] => NADP + 3-Hydroxystearoyl-[acp] | cytosol | 1.1.1.100 | - | -
rxn07579 | NADH + H+ + (2E)-Octadecenoyl-[acp] => NAD + Stearoyl-[acyl-carrier protein] | cytosol | 1.3.1.- | - | -
fatty-acyl-ACP hydrolase | H2O + Octadecanoyl-ACP => H+ + ocdca + ACP | cytosol | 3.1.2.14 | - | -